Fructose and mannose metabolism in Spirosoma linguale (strain ATCC 33905 / DSM 74 / LMG 10896)
Subsystem of Path2Models BMID000000141230, a genome-scale metabolic model of Spirosoma linguale (strain ATCC 33905 / DSM 74 / LMG 10896). It holds 18 reactions and 25 genes.
The model assigns no subsystems; reactions are grouped by the KEGG pathway of their KEGG reaction, so a group may be only a fragment of its pathway. Arrows are two-way because the pipeline did not curate directions.

reaction | equation | compartment | EC | gene rule | PMID
MNXR2184_i: D-fructose-1,6-bisphosphate D-glyceraldehyde-3-phosphate-lyase (glycerone-phosphate-forming) | D-fructofuranose 1,6-bisphosphate(4-) <-> D-glyceraldehyde 3-phosphate + glycerone phosphate | intracellular | 4.1.2.13 | Slin_0254 or MetaCyc_GHKB_254_MONOMER | -
MNXR5115_i: D-glyceraldehyde-3-phosphate aldose-ketose-isomerase | glycerone phosphate <-> D-glyceraldehyde 3-phosphate | intracellular | 5.3.1.1 | Slin_5608 or MetaCyc_GHKB_5654_MONOMER | -
MNXR2185_i: D-Fructose 1-phosphate D-glyceraldehyde-3-phosphate-lyase | D-glyceraldehyde + glycerone phosphate <-> D-fructofuranose 1-phosphate(2-) | intracellular | 4.1.2.13 | Slin_0254 or MetaCyc_GHKB_254_MONOMER | -
MNXR2301_i: ATP:D-fructose-1-phosphate 6-phosphotransferase | H(+) + D-fructofuranose 1,6-bisphosphate(4-) + ADP <-> ATP + D-fructofuranose 1-phosphate(2-) | intracellular | 2.7.1.56 | MetaCyc_GHKB_3566_MONOMER | -
MNXR4634_i: L-Rhamnulose-1-phosphate lactaldehyde-lyase | (S)-lactaldehyde + glycerone phosphate <-> L-rhamnulose 1-phosphate(2-) | intracellular | 4.1.2.19 | MetaCyc_GHKB_1811_MONOMER | -
MNXR39694_i: ATP:D-fructose-6-phosphate 1-phosphotransferase | H(+) + D-fructofuranose 1,6-bisphosphate(4-) + ADP <-> ATP + beta-D-fructofuranose 6-phosphate(2-) | intracellular | 2.7.1.11 | Slin_3541 or Slin_4275 or Slin_1243 or MetaCyc_GHKB_4306_MONOMER | -
MNXR39683_i: D-Fructose-1,6-bisphosphate 1-phosphohydrolase | H2O + D-fructofuranose 1,6-bisphosphate(4-) <-> beta-D-fructofuranose 6-phosphate(2-) + phosphate | intracellular | 3.1.3.11 | Slin_1243 or Slin_3541 or Slin_4275 or MetaCyc_GHKB_1248_MONOMER | -
MNXR35952_i: ATP:D-fructose 6-phosphotransferase | H(+) + ADP + beta-D-fructofuranose 6-phosphate(2-) <-> beta-D-fructofuranose + ATP | intracellular | 2.7.1.1, 2.7.1.4 | Slin_1088 or Slin_3183 | -
MNXR59201_i: alpha-D-Glucose aldose-ketose-isomerase | alpha-D-glucose <-> beta-D-fructofuranose | intracellular | 5.3.1.5 | Slin_0349 or Slin_4384 | -
MNXR35641_i: D-mannose-6-phosphate aldose-ketose-isomerase | beta-D-fructofuranose 6-phosphate(2-) <-> D-mannopyranose 6-phosphate(2-) | intracellular | 5.3.1.8 | Slin_0309 or MetaCyc_GHKB_309_MONOMER | -
MNXR4351_i: D-mannose 6-phosphate 1,6-phosphomutase | alpha-D-mannose 1-phosphate(2-) <-> D-mannopyranose 6-phosphate(2-) | intracellular | 5.4.2.8 | Slin_2856 or MetaCyc_GHKB_2878_MONOMER | -
MNXR39690_i: diphosphate:D-fructose-6-phosphate 1-phosphotransferase | H(+) + D-fructofuranose 1,6-bisphosphate(4-) + phosphate <-> diphosphate(3-) + beta-D-fructofuranose 6-phosphate(2-) | intracellular | 2.7.1.90 | Slin_1243 or Slin_3541 or Slin_4275 | -
MNXR3412_i: GTP:alpha-D-mannose-1-phosphate guanylyltransferase | H(+) + GTP + alpha-D-mannose 1-phosphate(2-) <-> diphosphate(3-) + GDP-alpha-D-mannose | intracellular | 2.7.7.13 | Slin_5196 or MetaCyc_GHKB_5234_MONOMER | -
MNXR2783_i: GDP-mannose 4,6-hydro-lyase (GDP-4-dehydro-6-deoxy-D-mannose-forming) | H2O + GDP-4-dehydro-6-deoxy-alpha-D-mannose(2-) <-> GDP-alpha-D-mannose | intracellular | 4.2.1.47 | Slin_5153 or MetaCyc_GHKB_5191_MONOMER | -
MNXR55693_i: GDP:D-mannose-1-phosphate guanylyltransferase | H(+) + GDP-alpha-D-mannose + phosphate <-> H(+) + GDP(2-) + alpha-D-mannose 1-phosphate(2-) | intracellular | 2.7.7.22 | Slin_5196 | -
MNXR14782_i: beta-D-mannan hydrolases | H2O + 1,4-beta-D-Mannan <-> D-mannopyranose | intracellular | 3.2.1.25, 3.2.1.78 | Slin_3032 | -
MNXR2597_i: GDP-L-fucose:NADP+ 4-oxidoreductase (3,5-epimerizing) | H(+) + GDP-4-dehydro-6-deoxy-alpha-D-mannose(2-) + NADPH <-> GDP-beta-L-fucose(2-) + NADP(+) | intracellular | 1.1.1.271 | Slin_5688 | -
MNXR15054_i: R02438 | L-rhamnofuranose <-> L-rhamnopyranose | intracellular | - | - | -